Pathway: Streptomycin biosynthesis - Cutibacterium acnes 6609
KEGG pathway pcn00521
Organism: Cutibacterium acnes 6609 (Prokaryotes > Bacteria > Actinomycetota > Cutibacterium)
The steps and any description are KEGG's general ones. This genome's genes are matched to them by orthology.
Class: Metabolism > Biosynthesis of other secondary metabolites

## Reactions
D-Glucose 1-phosphate => dTDP-glucose. dTTP + D-Glucose 1-phosphate <=> Diphosphate + dTDP-glucose (R02328, EC 2.7.7.24). Catalysed by glucose-1-phosphate thymidylyltransferase: TIB1ST10_11660.
D-Glucose 1-phosphate <=> D-Glucose 6-phosphate (R08639, EC 5.4.2.2). Catalysed by phosphoglucomutase: TIB1ST10_05675.
myo-Inositol => 2,4,6/3,5-Pentahydroxycyclohexanone. myo-Inositol + NAD+ <=> 2,4,6/3,5-Pentahydroxycyclohexanone + NADH + H+ (R01183, EC 1.1.1.18). Catalysed by myo-inositol 2-dehydrogenase / D-chiro-inositol 1-dehydrogenase: TIB1ST10_02405.
D-Glucose => D-Glucose 6-phosphate. ATP + D-Glucose <=> ADP + D-Glucose 6-phosphate (R00299, EC 2.7.1.2). Catalysed by glucokinase: TIB1ST10_03730, TIB1ST10_10505.
